AGORA2 Pseudomonas putida GB 1: ROS detoxification
Organism: Pseudomonas putida GB 1
3 reactions and 10 genes.
Reactions are grouped by the subsystem they have in other AGORA2 strains.

1. Superoxide Dismutase, EC 1.15.1.1
   2 H+ + 2 superoxide -> Hydrogen peroxide + O2  (cytoplasm)
   Genes: PPUTGB1_RS04890 or PPUTGB1_RS22630
   KEGG R00275; MetaNetX MNXR104498

2. hydrogen peroxide reductase (thioredoxin), EC 1.11.1.7
   Hydrogen peroxide + Reduced thioredoxin -> 2 H2O + Oxidized thioredoxin  (cytoplasm)
   Genes: PPUTGB1_RS25870 or PPUTGB1_RS19210 or PPUTGB1_RS26645 or PPUTGB1_RS06910
   MetaNetX MNXR84323

3. Hydrogen-Peroxide:Hydrogen-Peroxide Oxidoreductase Ec:1.11.1.6
   2 Hydrogen peroxide -> 2 H2O + O2  (cytoplasm)
   Genes: PPUTGB1_RS14700 or PPUTGB1_RS00645 or PPUTGB1_RS11405 or PPUTGB1_RS02615
   MetaNetX MNXR1045